Gut microbiome atlas model msp_0429: Nitrotoluene degradation
Organism: Alistipes timonensis (metagenomic species pangenome msp_0429)
3 reactions.
The model file names no subsystems; reactions are grouped by the subsystem or pathway that their identifiers have in BiGG, VMH, KEGG or MetaCyc, so a group may be only a fragment of its pathway.

1. rxn07804, EC 1.-.-.-
   2 NADPH + 2 H+ + Trinitrotoluene => H2O + 2 NADP + 4-Hydroxylamino-2,6-dinitrotoluene  (cytosol)

2. rxn07807, EC 1.-.-.-
   2 NADH + 2 H+ + Trinitrotoluene => H2O + 2 NAD + 4-Hydroxylamino-2,6-dinitrotoluene  (cytosol)

3. rxn07832, EC 1.-.-.-
   2 NADH + 2 H+ + Trinitrotoluene <=> H2O + 2 NAD + 2-Hydroxylamino-4,6-dinitrotoluene  (cytosol)